One subsystem of akk_GCF_026072915.1 (Zhangjyfree/fast-mic-manuscript), a genome-scale metabolic model of an organism or community that the file does not name: 4 reactions and 2 genes.

1. 10-Formyltetrahydrofolate:L-glutamate ligase (ADP-forming), EC 6.3.2.12
   ATP + L-Glutamate + 10-Formyltetrahydrofolate => Phosphate + H+ + ADP + 10-Formyl-THF-L-glutamate  (cytosol)
   Genes: NZ_AP025943_1_1103

2. 2-amino-4-hydroxy-6-hydroxymethyl-7,8-dihydropteridine:4-aminobenzoate 2-amino-4-hydroxydihydropteridine-6-methenyltransferase, EC 2.5.1.15
   ABEE + 6-hydroxymethyl dihydropterin => H2O + Dihydropteroate  (cytosol)
   Genes: NZ_AP025943_1_404

3. 7,8-dihydropteroate:L-glutamate ligase (ADP-forming), EC 6.3.2.12
   ATP + L-Glutamate + Dihydropteroate => Phosphate + H+ + ADP + Dihydrofolate  (cytosol)
   Genes: NZ_AP025943_1_1103

4. 2-amino-4-hydroxy-6-hydroxymethyl-7,8-dihydropteridine-diphosphate:4-aminobenzoate 2-amino-4-hydroxydihydropteridine-6-methenyltransferase, EC 2.5.1.15
   ABEE + 2-Amino-4-hydroxy-6-hydroxymethyl-7-8-dihydropteridinediphosphate => PPi + H+ + Dihydropteroate  (cytosol)
   Genes: NZ_AP025943_1_404

Genes: NZ_AP025943_1_1103, NZ_AP025943_1_404

Subsystem: tetrahydrofolate biosynthesis II